Reactions with no subsystem in Paracoccus denitrificans (part 3 of 3)
Subsystem of Paracoccus_denitrificans (SergioBordel/ModelParacoccus), a genome-scale metabolic model of Paracoccus denitrificans. It holds 378 reactions and 197 genes.

reaction | equation | compartment | EC | gene rule | PMID
rxn03848_c0: Biuret amidohydrolase | H2O + H+ + Biuret <-> CO2 + NH3 + Urea | cytosol_0 | 3.5.1.84 | 6666666.653812.peg.661 or 6666666.653812.peg.663 or 6666666.653812.peg.662 | -
rxn01031_c0: 1 4 diguanidinobutane amidinohydrolase | Urea + Agmatine <-> H2O + 1,4-Diguanidinobutane | cytosol_0 | 3.5.3.20 | 6666666.653812.peg.1730 or 6666666.653812.peg.3512 or 6666666.653812.peg.1779 or 6666666.653812.peg.1052 | -
rxn03891_c0: trans-hexaprenyltranstransferase | Isopentenyldiphosphate + all-trans-Hexaprenyl diphosphate -> PPi + H+ + all-trans-Heptaprenyl diphosphate | cytosol_0 | 2.5.1.-, 2.5.1.30 | - | -
rxn12008_c0: rxn12008 | Isopentenyldiphosphate + all-trans-Heptaprenyl diphosphate -> PPi + H+ + Farnesylfarnesylgeraniol | cytosol_0 | 2.5.1.- | - | -
rxn06673_c0: Acetyl-CoA:carbon-dioxide ligase (ADP-forming) | Acetyl-CoA + Carboxybiotin-carboxyl-carrier protein -> Malonyl-CoA + Holo-[carboxylase] | cytosol_0 | 6.4.1.2 | 6666666.653812.peg.2398 or 6666666.653812.peg.2034 | -
rxn00730_c0: Malonyl-CoA:anthranilate N-malonyltransferase | Malonyl-CoA + Anthranilate <-> CoA + N-Malonylanthranilate | cytosol_0 | 2.3.1.113 | 6666666.653812.peg.2580 | -
FAS_ocdca | 16 NADPH + Acetyl-CoA + 16 H+ + 8 Malonyl-CoA -> 16 H2O + 16 NADP + 9 CoA + 8 CO2 + ocdca | cytosol_0 | - | - | -
FAS_myristic_acid | 12 NADPH + Acetyl-CoA + 12 H+ + 6 Malonyl-CoA -> 12 H2O + 12 NADP + 7 CoA + 6 CO2 + Myristic acid | cytosol_0 | - | - | -
rxn09562_c0: guanylate kinase (GMP:dATP) | H+ + dATP + GMP <-> GDP + dADP | cytosol_0 | - | 6666666.653812.peg.4071 | -
rxn03282_c0: rxn03282 | NAD + 5beta-Cholestane-3alpha,7alpha,26-triol <-> NADH + H+ + 3alpha,7alpha-Dihydroxy-5beta-cholestan-26-al | cytosol_0 | 1.1.1.1 | 6666666.653812.peg.245 or 6666666.653812.peg.4723 or 6666666.653812.peg.295 or 6666666.653812.peg.2426 | -
rxn12643_c0: aminopeptidase | H2O + Ala-Leu -> L-Alanine + L-Leucine | cytosol_0 | 3.4.13.18 | 6666666.653812.peg.2787 or 6666666.653812.peg.3213 or 6666666.653812.peg.2026 or 6666666.653812.peg.5101 or 6666666.653812.peg.4813 or 6666666.653812.peg.927 or 6666666.653812.peg.4201 | -
rxn05251_c0: FACOAL170(anteiso) | ATP + CoA + fa12 -> PPi + AMP + fa12coa | cytosol_0 | 6.2.1.3 | 6666666.653812.peg.1046 or 6666666.653812.peg.5073 or 6666666.653812.peg.1330 or 6666666.653812.peg.1090 or 6666666.653812.peg.1757 or 6666666.653812.peg.2056 or 6666666.653812.peg.3326 or 6666666.653812.peg.48 or 6666666.653812.peg.5005 or 6666666.653812.peg.1046 or 6666666.653812.peg.5073 or 6666666.653812.peg.1330 or 6666666.653812.peg.1090 or 6666666.653812.peg.1757 or 6666666.653812.peg.2056 or 6666666.653812.peg.3326 or 6666666.653812.peg.48 or 6666666.653812.peg.5005 or 6666666.653812.peg.1046 or 6666666.653812.peg.5073 or 6666666.653812.peg.1330 or 6666666.653812.peg.1090 or 6666666.653812.peg.1757 or 6666666.653812.peg.2056 or 6666666.653812.peg.3326 or 6666666.653812.peg.48 or 6666666.653812.peg.5005 or 6666666.653812.peg.1046 or 6666666.653812.peg.5073 or 6666666.653812.peg.1330 or 6666666.653812.peg.1090 or 6666666.653812.peg.1757 or 6666666.653812.peg.2056 or 6666666.653812.peg.3326 or 6666666.653812.peg.48 or 6666666.653812.peg.5005 or 6666666.653812.peg.1046 or 6666666.653812.peg.5073 or 6666666.653812.peg.1330 or 6666666.653812.peg.1090 or 6666666.653812.peg.1757 or 6666666.653812.peg.2056 or 6666666.653812.peg.3326 or 6666666.653812.peg.48 or 6666666.653812.peg.5005 or 6666666.653812.peg.1046 or 6666666.653812.peg.5073 or 6666666.653812.peg.1330 or 6666666.653812.peg.1090 or 6666666.653812.peg.1757 or 6666666.653812.peg.2056 or 6666666.653812.peg.3326 or 6666666.653812.peg.48 or 6666666.653812.peg.5005 | -
rxn05247_c0: FACOAL140(ISO) | ATP + CoA + fa1 -> PPi + AMP + fa1coa | cytosol_0 | 6.2.1.3 | 6666666.653812.peg.1046 or 6666666.653812.peg.5073 or 6666666.653812.peg.1330 or 6666666.653812.peg.1090 or 6666666.653812.peg.1757 or 6666666.653812.peg.2056 or 6666666.653812.peg.3326 or 6666666.653812.peg.48 or 6666666.653812.peg.5005 or 6666666.653812.peg.1046 or 6666666.653812.peg.5073 or 6666666.653812.peg.1330 or 6666666.653812.peg.1090 or 6666666.653812.peg.1757 or 6666666.653812.peg.2056 or 6666666.653812.peg.3326 or 6666666.653812.peg.48 or 6666666.653812.peg.5005 or 6666666.653812.peg.1046 or 6666666.653812.peg.5073 or 6666666.653812.peg.1330 or 6666666.653812.peg.1090 or 6666666.653812.peg.1757 or 6666666.653812.peg.2056 or 6666666.653812.peg.3326 or 6666666.653812.peg.48 or 6666666.653812.peg.5005 or 6666666.653812.peg.1046 or 6666666.653812.peg.5073 or 6666666.653812.peg.1330 or 6666666.653812.peg.1090 or 6666666.653812.peg.1757 or 6666666.653812.peg.2056 or 6666666.653812.peg.3326 or 6666666.653812.peg.48 or 6666666.653812.peg.5005 or 6666666.653812.peg.1046 or 6666666.653812.peg.5073 or 6666666.653812.peg.1330 or 6666666.653812.peg.1090 or 6666666.653812.peg.1757 or 6666666.653812.peg.2056 or 6666666.653812.peg.3326 or 6666666.653812.peg.48 or 6666666.653812.peg.5005 or 6666666.653812.peg.1046 or 6666666.653812.peg.5073 or 6666666.653812.peg.1330 or 6666666.653812.peg.1090 or 6666666.653812.peg.1757 or 6666666.653812.peg.2056 or 6666666.653812.peg.3326 or 6666666.653812.peg.48 or 6666666.653812.peg.5005 | -
rxn08808_c0: Lysophospholipase L1 (2-acylglycerophosphoethanolamine, n-C18:0) (periplasm) | H2O + H+ + L-2-Lysophosphatidylethanolamine -> Glycerophosphoethanolamine + ocdca | cytosol_0 | 3.1.1.5 | 6666666.653812.peg.1873 | -
rxn02391_c0: Lysolecithin 2,3-acylmutase | 3-Lysolecithin <-> 2-Lysolecithin | cytosol_0 | 5.4.1.1 | 6666666.653812.peg.559 | -
rxn03409_c0: Undecaprenyl-diphospho-N-acetylmuramoyl-(N-acetylglucosamine)- | ATP + NH3 + Undecaprenyl-diphospho-N-acetylmuramoyl--N-acetylglucosamine-L-ala-D-glu-meso-2-6-diaminopimeloyl-D-ala-D-ala -> ADP + Phosphate + H+ + Undecaprenyl-diphospho-N-acetylmuramoyl-(N-acetylglucosamine)-L-alanyl-D-glutaminyl-meso-2,6-diaminopimeloyl-D-alanyl-D-alanine | cytosol_0 | 6.3.1.2 | 6666666.653812.peg.4635 | -
rxn09296_c0: hydrogen peroxide reductase (thioredoxin) | H2O2 + trdrd -> 2 H2O + trdox | cytosol_0 | 1.11.1.- | 6666666.653812.peg.2876 or 6666666.653812.peg.2876 | -
rxn05293_c0: 2C methyl D erythritol 2 4 cyclodiphosphate dehydratase | NADH + H+ + 2-C-methyl-D-erythritol2-4-cyclodiphosphate -> H2O + NAD + 1-Hydroxy-2-methyl-2-butenyl 4-diphosphate | cytosol_0 | - | - | -
rxn05250_c0: FACOAL160(ISO) | ATP + CoA + fa6 -> PPi + AMP + fa6coa | cytosol_0 | 6.2.1.3 | 6666666.653812.peg.1046 or 6666666.653812.peg.5073 or 6666666.653812.peg.1330 or 6666666.653812.peg.1090 or 6666666.653812.peg.1757 or 6666666.653812.peg.2056 or 6666666.653812.peg.3326 or 6666666.653812.peg.48 or 6666666.653812.peg.5005 or 6666666.653812.peg.1046 or 6666666.653812.peg.5073 or 6666666.653812.peg.1330 or 6666666.653812.peg.1090 or 6666666.653812.peg.1757 or 6666666.653812.peg.2056 or 6666666.653812.peg.3326 or 6666666.653812.peg.48 or 6666666.653812.peg.5005 or 6666666.653812.peg.1046 or 6666666.653812.peg.5073 or 6666666.653812.peg.1330 or 6666666.653812.peg.1090 or 6666666.653812.peg.1757 or 6666666.653812.peg.2056 or 6666666.653812.peg.3326 or 6666666.653812.peg.48 or 6666666.653812.peg.5005 or 6666666.653812.peg.1046 or 6666666.653812.peg.5073 or 6666666.653812.peg.1330 or 6666666.653812.peg.1090 or 6666666.653812.peg.1757 or 6666666.653812.peg.2056 or 6666666.653812.peg.3326 or 6666666.653812.peg.48 or 6666666.653812.peg.5005 or 6666666.653812.peg.1046 or 6666666.653812.peg.5073 or 6666666.653812.peg.1330 or 6666666.653812.peg.1090 or 6666666.653812.peg.1757 or 6666666.653812.peg.2056 or 6666666.653812.peg.3326 or 6666666.653812.peg.48 or 6666666.653812.peg.5005 or 6666666.653812.peg.1046 or 6666666.653812.peg.5073 or 6666666.653812.peg.1330 or 6666666.653812.peg.1090 or 6666666.653812.peg.1757 or 6666666.653812.peg.2056 or 6666666.653812.peg.3326 or 6666666.653812.peg.48 or 6666666.653812.peg.5005 | -
rxn09209_c0: Phosphatidylserine syntase (n-C16:1) | L-Serine + CDP-1,2-dihexadec-9-enoylglycerol -> CMP + 2 H+ + phosphatidylserine dihexadec-9-enoyl | cytosol_0 | 2.7.8.8 | 6666666.653812.peg.4873 | -
rxn09201_c0: Phosphatidylserine decarboxylase (n-C16:1) | 2 H+ + phosphatidylserine dihexadec-9-enoyl <-> CO2 + phosphatidylethanolamine dihexadec-9enoyl | cytosol_0 | 4.1.1.65 | 6666666.653812.peg.4874 | -
rxn05735_c0: aldehyde dehydrogenase (aminoacetaldehyde, NAD) | H2O + NAD + Aminoacetaldehyde -> NADH + Glycine + 2 H+ | cytosol_0 | - | 6666666.653812.peg.1085 or 6666666.653812.peg.4936 or 6666666.653812.peg.1292 or 6666666.653812.peg.5123 or 6666666.653812.peg.4722 or 6666666.653812.peg.4033 or 6666666.653812.peg.5153 or 6666666.653812.peg.3324 or 6666666.653812.peg.2425 or 6666666.653812.peg.1085 or 6666666.653812.peg.4936 or 6666666.653812.peg.1292 or 6666666.653812.peg.5123 or 6666666.653812.peg.4722 or 6666666.653812.peg.4033 or 6666666.653812.peg.5153 or 6666666.653812.peg.3324 or 6666666.653812.peg.2425 or 6666666.653812.peg.2039 | -
rxn05872_c0: Secondary_alcohol:NAD+ oxidoreductase | NAD + Secondary alcohol <-> NADH + H+ + Ketone | cytosol_0 | 1.1.1.1 | 6666666.653812.peg.245 or 6666666.653812.peg.4723 or 6666666.653812.peg.295 or 6666666.653812.peg.2426 | -
rxn01754_c0: ATP:erythritol 4-phosphotransferase | ATP + Phycite <-> ADP + D-Erythritol 4-phosphate | cytosol_0 | 2.7.1.27 | 6666666.653812.peg.4558 or 6666666.653812.peg.2689 | -
rxn08840_c0: Lysophospholipase L2 (2-acylglycerophosphoethanolamine, n-C14:1) | H2O + 2-Acyl-sn-glycero-3-phosphoethanolamine tetradec-7-enoyl -> H+ + Glycerophosphoethanolamine + tetradecenoate | cytosol_0 | 3.1.1.5 | 6666666.653812.peg.1873 | -
rxn06197_c0: ATP:protein-L-histidine N(pi)-phosphotransferase | ATP + Protein histidine <-> ADP + H+ + Protein N-pros-phosphohistidine | cytosol_0 | 2.7.13.1 | 6666666.653812.peg.4366 | -
rxn06870_c0: [Protein]-L-serine epimerase | Protein serine <-> [Protein]-D-serine | cytosol_0 | 5.1.1.16 | 6666666.653812.peg.4111 | -
rxn08819_c0: Lysophospholipase L2 (2-acylglycerophosphotidate, n-C14:1) | H2O + 2-tetradec-7-enoyl-sn-glycerol 3-phosphate -> 2 H+ + Glycerol-3-phosphate + tetradecenoate | cytosol_0 | 3.1.1.5 | 6666666.653812.peg.1873 | -
rxn08708_c0: LPS heptose kinase I (LPS core synthesis) | ATP + heptosyl-heptosyl-kdo2-lipidA -> ADP + 4 H+ + phospho-heptosyl-heptosyl-kdo2-lipidA | cytosol_0 | - | - | -
rxn08712_c0: heptosyltransferase III (LPS core synthesis) | ADP-L-glycero-D-manno-heptose + phospho-heptosyl-heptosyl-kdo2-lipidA -> ADP + heptosyl-phospho-heptosyl-heptosyl-kdo2-lipidA | cytosol_0 | - | - | -
rxn08709_c0: LPS heptose kinase II (LPS core synthesis) | ATP + heptosyl-phospho-heptosyl-heptosyl-kdo2-lipidA -> ADP + H+ + phospho-heptosyl-phospho-heptosyl-heptosyl-kdo2-lipidA | cytosol_0 | - | - | -
rxn08954_c0: 3-deoxy-D-manno-octulosonic acid transferase III (LPS core biosynthesis) | CMP-KDO + phospho-heptosyl-phospho-heptosyl-heptosyl-kdo2-lipidA -> CMP + H+ + kdo-phospho-heptosyl-phospho-heptosyl-heptosyl-kdo2-lipidA | cytosol_0 | - | - | -
rxn09225_c0: rhamnosyltransferase I (LPS core biosynthesis) | 4 H+ + dTDP-rhamnose + kdo-phospho-heptosyl-phospho-heptosyl-heptosyl-kdo2-lipidA -> dTDP + inner core oligosaccharide lipid A | cytosol_0 | - | - | -
rxn08618_c0: glucosyltransferase I (LPS core synthesis) | UDP-glucose + inner core oligosaccharide lipid A -> UDP + 4 H+ + glucosyl-inner core oligosaccharide lipid A | cytosol_0 | - | - | -
rxn08583_c0: galactosyltransferase I (LPS core synthesis) | UDP-glucose + glucosyl-inner core oligosaccharide lipid A -> UDP + galactosyl-glucosyl-inner core oligosaccharide lipid A | cytosol_0 | - | - | -
rxn08619_c0: glucosyltransferase II (LPS core synthesis) | UDP-glucose + galactosyl-glucosyl-inner core oligosaccharide lipid A -> UDP + glucosyl-galactosyl-glucosyl-inner core oligosaccharide lipid A | cytosol_0 | - | - | -
rxn08620_c0: glucosyltransferase III (LPS core synthesis) | UDP-glucose + glucosyl-galactosyl-glucosyl-inner core oligosaccharide lipid A -> UDP + glucosyl-glucosyl-galactosyl-glucosyl-inner core oligosaccharide lipid A | cytosol_0 | - | - | -
rxn08713_c0: heptosyltransferase IV (LPS core synthesis) | ADP-L-glycero-D-manno-heptose + glucosyl-glucosyl-galactosyl-glucosyl-inner core oligosaccharide lipid A -> ADP + core oligosaccharide lipid A | cytosol_0 | - | - | -
rxn05557_c0: iron (III) dicitrate transport via ABC system | H2O [cytosol_0] + ATP [cytosol_0] + 2 Citrate [extracellular_0] + fe3 [extracellular_0] -> ADP [cytosol_0] + Phosphate [cytosol_0] + H+ [cytosol_0] + 2 Citrate [cytosol_0] + fe3 [cytosol_0] | several | - | 6666666.653812.peg.2637 or 6666666.653812.peg.3120 or 6666666.653812.peg.3099 or 6666666.653812.peg.304 or 6666666.653812.peg.1209 | - Closed in the default model.
rxn00973_c0: citrate hydro-lyase | Citrate <-> Isocitrate | cytosol_0 | 4.2.1.3 | - | -
rxn10225_c0: isohexadecanoyl-phosphatidate cytidylyltransferase | CTP + 1,2-diisohexadecanoyl-sn-glycerol 3-phosphate <-> PPi + H+ + CDP-1,2-diisohexadecanoylglycerol | cytosol_0 | 2.7.7.41 | 6666666.653812.peg.3020 or 6666666.653812.peg.4135 | -
rxn10231_c0: isohexadecanoyl-CDPdiacylglycerol-serine O-phosphatidyltransferase | L-Serine + CDP-1,2-diisohexadecanoylglycerol -> CMP + 2 H+ + Diisohexadecanoylphosphatidylserine | cytosol_0 | 2.7.8.8 | 6666666.653812.peg.4873 | -
rxn10237_c0: isohexadecanoyl-phosphatidylserine decarboxylase | 2 H+ + Diisohexadecanoylphosphatidylserine <-> CO2 + Diisohexadecanoylphosphatidylethanolamine | cytosol_0 | 4.1.1.65 | 6666666.653812.peg.4874 | -
rxn02693_c0: Dimethylallyl-diphosphate:aspulvinone-E dimethylallyltransferase | 2 DMAPP + Aspulvinone E <-> 2 PPi + 2 H+ + Aspulvinone H | cytosol_0 | 2.5.1.35 | 6666666.653812.peg.641 | -
ATPphosphoribosyltransferase | ATP + PRPP -> PPi + Phosphoribosyl-ATP | cytosol_0 | - | - | -
rxnEC1.3.5.2 | S-Dihydroorotate + Ubiquinone-8 -> Orotate + Ubiquinol-8 | cytosol_0 | - | - | -
rxnEC1.1.1.86 | NADPH + H+ + 2-Aceto-2-hydroxybutanoate -> NADP + 2,3-Dihydroxy-3-methylvalerate | cytosol_0 | - | - | -
rxn09997_c0: 4-amino-5-hydroxymethyl-2-methylpyrimidine synthetase | H2O + AIR <-> 0.5 O2 + Phosphate + H+ + Glycolaldehyde + Toxopyrimidine | cytosol_0 | - | - | -
rxn05448_c0: 10-methyl-trans-undec-2-enoyl-ACP:NAD+ oxidoreductase (A-specific) | NADH + H+ + 10-methyl-trans-undec-2-enoyl-ACP -> NAD + 10-methyl-undecanoyl-ACP | cytosol_0 | 1.3.1.0 | - | -
rxn02260_c0: rxn02260 | ATP + CoA + H+ + Hydracrylic acid -> ADP + Phosphate + 3-Hydroxypropanoyl-CoA | cytosol_0 | 3.1.2.4, 6.2.1.- | - | -
rxn12013_c0: thiol-containing-reductant:hydroperoxide oxidoreductase | 2 RSH + ROOH <-> H2O + Alcohol + R-S-S-R | cytosol_0 | 1.11.1.15 | - | -
rxn08087_c0: 1-hexadec-7-enoyl-sn-glycerol 3-phosphate O-acyltransferase (n-C16:1) | H+ + Hexadecenoyl-ACP + 1-hexadec-9-enoyl-sn-glycerol 3-phosphate -> ACP + 1,2-dihexadec-9-enoyl-sn-glycerol 3-phosphate | cytosol_0 | 2.3.1.51 | - | -
malateligase | ATP + CoA + L-Malate -> ADP + Phosphate + Malyl-CoA | cytosol_0 | - | - | -
PHBsyn: PHB synthase | (S)-3-Hydroxybutyryl-CoA -> Polyhydroxybutyrate + CoA | cytosol_0 | - | - | - Closed in the default model.
PHBdepolymerase | Polyhydroxybutyrate + H2O -> (R)-3-Hydroxybutanoate | cytosol_0 | - | - | - Closed in the default model.
valerate1.3.99 | FAD + H+ + Valeryl-CoA -> FADH2 + trans-pent-2-enoyl-CoA | cytosol_0 | - | - | -
valerate4.2.1.17 | H2O + trans-pent-2-enoyl-CoA -> (S)-3-hydroxyvaleryl-CoA | cytosol_0 | - | 6666666.653812.peg.4117 or 6666666.653812.peg.2628 or 6666666.653812.peg.3054 or 6666666.653812.peg.3309 or 6666666.653812.peg.5173 or 6666666.653812.peg.5272 or 6666666.653812.peg.4117 or 6666666.653812.peg.2628 or 6666666.653812.peg.3054 or 6666666.653812.peg.3309 or 6666666.653812.peg.5173 or 6666666.653812.peg.5272 or 6666666.653812.peg.4117 or 6666666.653812.peg.2628 or 6666666.653812.peg.3054 or 6666666.653812.peg.3309 or 6666666.653812.peg.5173 or 6666666.653812.peg.5272 | -
valerate1.1.1.35 | (S)-3-hydroxyvaleryl-CoA + NAD <-> 3-Oxovaleryl-CoA + NADH + H+ | cytosol_0 | - | 6666666.653812.peg.2954 | -
valerate2.3.1.16 | Acetyl-CoA + Propionyl-CoA <-> 3-Oxovaleryl-CoA + CoA | cytosol_0 | - | 6666666.653812.peg.2743 or 6666666.653812.peg.2953 or 6666666.653812.peg.2743 or 6666666.653812.peg.2953 | -
rxn02270_c0: Branched chain acyl CoA dehydrogenase | FADH2 + Tiglyl-CoA -> FAD + H+ + 2-Methylbutyryl-CoA | cytosol_0 | 1.3.99.12 | - | -
ATP | H2O + ATP -> ADP + Phosphate + H+ | cytosol_0 | - | - | -
NADPH | NADPH + 0.5 O2 + H+ -> H2O + NADP | cytosol_0 | - | - | -
diacetyl_synthesis | NAD + ALCTT -> NADH + CO2 + H+ + diacetyl | cytosol_0 | - | - | -
rxn02632_c0: (S,S)-Butane-2,3-diol:NAD+ oxidoreductase | NAD + (S,S)-2,3-Butanediol <-> NADH + H+ + (S)-Acetoin | cytosol_0 | - | (6666666.653812.peg.5161 or 6666666.653812.peg.202 or 6666666.653812.peg.201) or 6666666.653812.peg.5163 | -
rxn06240_c0: N-Acyl-D-glucosamine 6-phosphate 2-epimerase | N-Acyl-D-mannosamine 6-phosphate <-> N-Acyl-D-glucosamine 6-phosphate | cytosol_0 | 5.1.3.9 | 6666666.653812.peg.4258 | -
rxn00953_c0: L-Serine hydro-lyase (adding homocysteine) | L-Serine + Homocysteine <-> H2O + Cystathionine | cytosol_0 | 4.2.1.22 | 6666666.653812.peg.3995 or 6666666.653812.peg.3995 | -
rxn02951_c0: NADH:4-nitroquinoline-N-oxide oxidoreductase | 2 NADH + 2 H+ + 4-Nitroquinoline 1-oxide <-> H2O + 2 NAD + 4-Hydroxyaminoquinoline N-oxide | cytosol_0 | 1.7.1.9 | 6666666.653812.peg.4377 | -
rxn02952_c0: NADPH:4-nitroquinoline-N-oxide oxidoreductase | 2 NADPH + 2 H+ + 4-Nitroquinoline 1-oxide <-> H2O + 2 NADP + 4-Hydroxyaminoquinoline N-oxide | cytosol_0 | 1.7.1.9 | 6666666.653812.peg.4377 | -
rxn08792_c0: lactate oxidation | L-Lactate + Ubiquinone-8 -> Pyruvate + Ubiquinol-8 | cytosol_0 | 1.1.2.3 | 6666666.653812.peg.5244 or 6666666.653812.peg.4855 or 6666666.653812.peg.5227 or 6666666.653812.peg.4224 | -
rxn05450_c0: 14-methyl-trans-pentadec-2-enoyl-ACP:NAD+ oxidoreductase (A-specific) | NADH + H+ + 14-methyl-trans-pentadec-2-enoyl-ACP -> NAD + 14-methyl-pentadecanoyl-ACP | cytosol_0 | 1.3.1.0 | 6666666.653812.peg.882 or 6666666.653812.peg.1686 | -
rxn05446_c0: 6-methyl-trans-hept-2-enoyl-ACP:NAD+ oxidoreductase (A-specific) | NADH + H+ + 6-methyl-trans-hept-2-enoyl-ACP -> NAD + 6-methyl-heptanoyl-ACP | cytosol_0 | 1.3.1.0 | 6666666.653812.peg.1686 or 6666666.653812.peg.882 | -
rxn10011_c0: acyl-CoA dehydrogenase (octanoyl-CoA) | NADH + H+ + (2E)-Octenoyl-CoA -> NAD + Octanoyl-CoA | cytosol_0 | - | 6666666.653812.peg.2991 | -
rxn00058_c0: Ferrocytochrome-c:oxygen oxidoreductase | O2 + 4 H+ + 4 Cytochrome c2+ -> 2 H2O + 4 Cytochrome c3+ | cytosol_0 | 1.7.2.1, 1.9.3.1 | 6666666.653812.peg.4484 or (6666666.653812.peg.1982 or 6666666.653812.peg.3117) or 6666666.653812.peg.4480 | -
rxn01133_c0: Acetyl-CoA:maltose O-acetyltransferase | Acetyl-CoA + Maltose -> CoA + Acetyl-maltose | cytosol_0 | 2.3.1.79 | 6666666.653812.peg.1792 | -
rxn02206_c0: Isonocardicin A epimerase | Isonocardicin A <-> Nocardicin A | cytosol_0 | 5.1.1.14 | 6666666.653812.peg.4055 | -
rxn01904_c0: Styrene-oxide isomerase | Styrene oxide <-> alpha-Tolualdehyde | cytosol_0 | 5.3.99.7 | 6666666.653812.peg.2601 | -
rxn10014_c0: acyl-CoA dehydrogenase (tetradecanoyl-CoA) | NADH + H+ + (2E)-Tetradecenoyl-CoA -> NAD + Myristoyl-CoA | cytosol_0 | - | 6666666.653812.peg.2991 | -
rxn01748_c0: Allantoin amidohydrolase | H2O + Allantoin <-> Allantoate | cytosol_0 | 3.5.2.5 | 6666666.653812.peg.3622 | -
rxn05732_c0: acyl-CoA dehydrogenase (hexadecanoyl-CoA) | NADH + H+ + (2E)-Hexadecenoyl-CoA -> NAD + Palmitoyl-CoA | cytosol_0 | - | 6666666.653812.peg.2991 | -
rxn10012_c0: acyl-CoA dehydrogenase (decanoyl-CoA) | NADH + H+ + (2E)-Decenoyl-CoA -> NAD + Decanoyl-CoA | cytosol_0 | - | 6666666.653812.peg.2991 | -
rxn05975_c0: 2-Oxoaldehyde:NAD+ 2-oxidoreductase | H2O + NAD + 2-Oxoaldehyde <-> NADH + 2 H+ + 2-Oxo acid | cytosol_0 | 1.2.1.23 | 6666666.653812.peg.1088 or 6666666.653812.peg.5049 or 6666666.653812.peg.4844 or 6666666.653812.peg.4588 or 6666666.653812.peg.3362 | -
rxn04032_c0: cyclic-imide amidohydrolase (decyclicizing) | H2O + Maleimide <-> H+ + Maleamate | cytosol_0 | 3.5.2.16 | 6666666.653812.peg.1146 or 6666666.653812.peg.4795 | -
rxn06567_c0: 2-Acetyl-1-alkyl-sn-glycerol acetylhydrolase | H2O + 1-Alkyl-2-acetyl-sn-glycerol <-> Acetate + H+ + 1-Alkyl-sn-glycerol | cytosol_0 | 3.1.1.71 | 6666666.653812.peg.4794 | -
rxn02862_c0: O3-Acetyl-L-serine acetate-lyase (adding 3,4-dihydroxypyridin-1-yl) | O-Acetyl-L-serine + 3,4-Dihydroxypyridine <-> Acetate + 2 H+ + 3-(3,4-Dihydroxypyridin-1-yl)-L-alanine | cytosol_0 | 2.5.1.52 | 6666666.653812.peg.3665 | -
rxn08655_c0: Glycolate oxidase | Glycolate + Ubiquinone-8 -> Glyoxalate + Ubiquinol-8 | cytosol_0 | - | 6666666.653812.peg.4569 and 6666666.653812.peg.4570 and 6666666.653812.peg.4568 | -
rxn05734_c0: aldehyde dehydrogenase (glyoxylate, NAD) | H2O + NAD + Glyoxalate <-> NADH + 2 H+ + Oxalate | cytosol_0 | - | 6666666.653812.peg.1085 or 6666666.653812.peg.4936 or 6666666.653812.peg.1292 or 6666666.653812.peg.5123 or 6666666.653812.peg.4722 or 6666666.653812.peg.4033 or 6666666.653812.peg.5153 or 6666666.653812.peg.3324 or 6666666.653812.peg.2425 or 6666666.653812.peg.1085 or 6666666.653812.peg.4936 or 6666666.653812.peg.1292 or 6666666.653812.peg.5123 or 6666666.653812.peg.4722 or 6666666.653812.peg.4033 or 6666666.653812.peg.5153 or 6666666.653812.peg.3324 or 6666666.653812.peg.2425 or 6666666.653812.peg.2039 | -
rxn14282_c0: 3,4-dihydroxy-L-phenylalanine:oxygen oxidoreductase (deaminating) | O2 + 2 L-Dopa <-> 2 NH3 + 2 3-(3,4-Dihydroxyphenyl)pyruvate | cytosol_0 | 1.13.12.15 | 6666666.653812.peg.3918 | -
rxn05445_c0: 4-methyl-trans-pent-2-enoyl-ACP:NAD+ oxidoreductase (A-specific) | NADH + H+ + 4-methyl-trans-pent-2-enoyl-ACP -> NAD + 4-methyl-pentanoyl-ACP | cytosol_0 | 1.3.1.0 | 6666666.653812.peg.882 or 6666666.653812.peg.1686 | -
rxn05449_c0: 12-methyl-trans-tridec-2-enoyl-ACP:NAD+ oxidoreductase (A-specific) | NADH + H+ + 12-methyl-trans-tridec-2-enoyl-ACP -> NAD + 12-methyl-tridecanoyl-ACP | cytosol_0 | 1.3.1.0 | 6666666.653812.peg.1686 or 6666666.653812.peg.882 | -
rxn03236_c0: 4a-hydroxytetrahydrobiopterin hydro-lyase | 4a-Hydroxytetrahydrobiopterin <-> H2O + Dihydrobiopterin | cytosol_0 | 4.2.1.96 | 6666666.653812.peg.2032 | -
rxn00773_c0: ADP:D-ribose-5-phosphate adenylyltransferase | ADP + ribose-5-phosphate <-> Phosphate + ADPribose | cytosol_0 | 2.7.7.35 | 6666666.653812.peg.5209 | -
rxn08178_c0: Biotin sulfoxide reductase | NADH + H+ + d-biotin d-sulfoxide <-> H2O + NAD + BIOT | cytosol_0 | - | 6666666.653812.peg.4770 | -
rxn06322_c0: ADP:alpha-D-aldose-1-phosphate adenylyltransferase | ADP + beta-L-Aldose 1-phosphate <-> Phosphate + H+ + ADP-aldose | cytosol_0 | 2.7.7.36 | 6666666.653812.peg.2262 | -
rxn05447_c0: 8-methyl-trans-non-2-enoyl-ACP:NAD+ oxidoreductase (A-specific) | NADH + H+ + 8-methyl-trans-non-2-enoyl-ACP -> NAD + 8-methyl-nonanoyl-ACP | cytosol_0 | 1.3.1.0 | 6666666.653812.peg.882 or 6666666.653812.peg.1686 | -
rxn10013_c0: acyl-CoA dehydrogenase (dodecanoyl-CoA) | NADH + H+ + (2E)-Dodecenoyl-CoA -> NAD + Lauroyl-CoA | cytosol_0 | - | 6666666.653812.peg.2991 | -
rxn00847_c0: rxn00847 | Pyrroloquinoline-quinone + Methanol -> Formaldehyde + PQQH2 | cytosol_0 | 1.1.99.8 | 6666666.653812.peg.3083 or 6666666.653812.peg.20 | -
rxn00231_c0: Acetamide amidohydrolase | H2O + Acetamide -> NH3 + Acetate | cytosol_0 | 3.5.1.4 | 6666666.653812.peg.3937 or 6666666.653812.peg.2656 | -
rxn01148_c0: ATP:D-arabinose 5-phosphotransferase | ATP + D-Arabinose <-> ADP + H+ + D-Arabinose5-phosphate | cytosol_0 | 2.7.1.54 | 6666666.653812.peg.2829 or 6666666.653812.peg.5111 | -
rxn05937_c0: Ferredoxin:NADP+ oxidoreductase | NADP + H+ + Reducedferredoxin <-> NADPH + Oxidizedferredoxin | cytosol_0 | 1.18.1.2 | 6666666.653812.peg.674 | -
rxn05464_c0: trans-Octodec-2-enoyl-ACP:NAD+ oxidoreductase (A-specific) | NADH + H+ + trans-Octodec-2-enoyl-ACP -> NAD + Octodecanoyl-ACP | cytosol_0 | 1.3.1.0 | 6666666.653812.peg.882 or 6666666.653812.peg.1686 | -
rxn02406_c0: 3-Hydroxy-2-methylpropanoyl-CoA hydrolase | H2O + 3-Hydroxyisobutyryl-CoA <-> CoA + 2 H+ + 3-Hydroxyisobutyrate | cytosol_0 | 3.1.2.4 | 6666666.653812.peg.4656 | -
rxn01480_c0: 3-Hydroxy-2-methylpropanoate:NAD+ oxidoreductase | NAD + 3-Hydroxyisobutyrate <-> NADH + H+ + 3-Oxo-2-methylpropanoate | cytosol_0 | 1.1.1.31 | 6666666.653812.peg.203 or 6666666.653812.peg.203 | -
rxn08129_c0: Amylomaltase (maltohexaose) | Maltose + Maltohexaose <-> D-Glucose + Maltoheptaose | cytosol_0 | 2.4.1.25 | 6666666.653812.peg.4597 | -
rxn00223_c0: D glucose aldose ketose isomerase | D-Glucose <-> D-Fructose | cytosol_0 | 5.3.1.5 | 6666666.653812.peg.1998 | -
rxn00547_c0: ATP:D-fructose 6-phosphotransferase | ATP + D-Fructose -> ADP + H+ + D-fructose-6-phosphate | cytosol_0 | 2.7.1.1, 2.7.1.4 | 6666666.653812.peg.3033 or 6666666.653812.peg.2955 | -
rxn00013_c0: D-Glucose-1-phosphate:D-glucose-1-phosphate 6-phosphotransferase | 2 H+ + 2 Glucose-1-phosphate <-> D-Glucose + D-glucose-1,6-biphosphate | cytosol_0 | 2.7.1.41 | 6666666.653812.peg.5266 or 6666666.653812.peg.5241 | -
rxn54995_c0: Chorismate mutase I | Chorismate -> Prephenate | cytosol_0 | - | 6666666.653812.peg.4014 | -
rxn03185_c0: rxn03185 | CMP-N-acetylneuraminate + GD1a <-> CMP + H+ + GT1b | cytosol_0 | 2.4.99.8 | 6666666.653812.peg.411 | -
rxn06750_c0: rxn06750 | CMP-N-acetylneuraminate + GM2 <-> CMP + H+ + GD2 | cytosol_0 | 2.4.99.8 | 6666666.653812.peg.411 | -
rxn06728_c0: CMP N acetylneuraminate alpha N acetylneuraminyl 2 3 beta D galactoside alpha 2 8 N acetylneuraminyltransferase | CMP-N-acetylneuraminate + alpha-N-Acetylneuraminyl-2,3-beta-D-galactosyl-R <-> CMP + H+ + alpha-N-Acetylneuraminyl-2,8-alpha-N-acetylneuraminyl-2,3-beta-D- galactosyl-R | cytosol_0 | 2.4.99.8 | 6666666.653812.peg.411 | -
rxn5.1.99.1_c0 | Ethylmalonyl-CoA -> Methylsuccinyl-CoA | several | - | 6666666.653812.peg.4009 | -
Butane23diol_synthesis | NADH + H+ + ACTN -> Butane23diol + NAD | cytosol_0 | - | 6666666.653812.peg.3048 | -
rxn2.7.1.165_c0 | ATP + Glycerate -> ADP + 2-Phospho-D-glycerate | cytosol_0 | - | 6666666.653812.peg.2249 | -
rxnEC1.18.1.3 | NADH + H+ + Reducedferredoxin -> NAD + Oxidizedferredoxin | cytosol_0 | - | - | -
rxn05229_c0: NCAIR synthetase and NCAIR mutase | ATP + H2CO3 + AIR -> ADP + Phosphate + H+ + 5'-Phosphoribosyl-4-carboxy-5-aminoimidazole | cytosol_0 | - | - | -
rxnEC1.1.1.11 | NAD + D-Mannitol -> NADH + H+ + D-Fructose | cytosol_0 | - | - | -
rxn11944_c0: Methyltransferase | S-Adenosyl-L-methionine + Tetrahydropteroyltri-L-glutamate -> S-Adenosyl-homocysteine + H+ + 5-Methyltetrahydropteroyltri-L-glutamate | cytosol_0 | 2.1.1.- | 6666666.653812.peg.1394 | -
rxn06570_c0: S-Adenosyl-L-methionine:calmodulin-L-lysine N6-methyltransferase | S-Adenosyl-L-methionine + Calmodulin L-lysine <-> S-Adenosyl-homocysteine + H+ + Calmodulin N6-methyl-L-lysine | cytosol_0 | 2.1.1.60 | 6666666.653812.peg.2658 | -
rxn13661_c0: S-adenosylmethione:2-demthylmenaquinone methyltransferase (menaquinone 7) | S-Adenosyl-homocysteine + H+ + Menaquinone 7 -> S-Adenosyl-L-methionine + 2dmmq7 | cytosol_0 | - | - | -
rxn10094_c0: S-adenosylmethione:2-demethylmenaquinone methyltransferase | S-Adenosyl-L-methionine + 2-Demethylmenaquinone 8 -> S-Adenosyl-homocysteine + H+ + Menaquinone 8 | cytosol_0 | - | - | -
rxn08793_c0: L-Lactate dehydrogenase (menaquinone) | L-Lactate + Menaquinone 8 -> Pyruvate + Menaquinol 8 | cytosol_0 | 1.1.2.3 | 6666666.653812.peg.5227 or 6666666.653812.peg.4855 or 6666666.653812.peg.4224 or 6666666.653812.peg.5244 | -
rxn08656_c0: Glycolate oxidase | Glycolate + Menaquinone 8 -> Glyoxalate + Menaquinol 8 | cytosol_0 | - | 6666666.653812.peg.4569 and 6666666.653812.peg.4570 and 6666666.653812.peg.4568 | -
rxn05267_c0: 1 4 dihydroxy 2 naphthoate octaprenyltransferase | NADH + CO2 + PPi + H+ + 2dmmq7 -> NAD + 1-4-Dihydroxy-2-naphthoate + all-trans-Heptaprenyl diphosphate | cytosol_0 | - | - | -
rxn08528_c0: fumarate reductase | Fumarate + 2-Demethylmenaquinol 8 <-> Succinate + 2-Demethylmenaquinone 8 | cytosol_0 | 1.3.99.1 | - | -
rxn08657_c0: Glycolate oxidase | Glycolate + 2-Demethylmenaquinone 8 -> Glyoxalate + 2-Demethylmenaquinol 8 | cytosol_0 | - | 6666666.653812.peg.4569 and 6666666.653812.peg.4568 and 6666666.653812.peg.4570 | -
rxn08615_c0: glycogen synthase (ADPGlc) | ADPglucose + glycogen(n-1) <-> ADP + Glycogen | cytosol_0 | 2.4.1.21 | 6666666.653812.peg.4599 | -
rxn05740_c0: 1 4 alpha glucan branching enzyme | Phosphate + Glycogen <-> Glucose-1-phosphate + glycogen(n-1) | cytosol_0 | - | 6666666.653812.peg.4602 | -
rxn12158_c0: ADP:alpha-D-aldose-1-phosphate adenylyltransferase | ADP + Glucose-1-phosphate <-> Phosphate + ADPglucose | cytosol_0 | 2.7.7.36 | 6666666.653812.peg.2262 | -